leucine synthesis, valine synthesis in Arabidopsis thaliana
Subsystem of Arnold2014_WT_Cntl_Loopless_tpt1 (HAHerrmann/FluxSamplingCol0Fum2), a genome-scale metabolic model of Arabidopsis thaliana. It holds 4 reactions and 4 genes.

reaction | equation | compartment | EC | gene rule | PMID
ALS3_h: AL synthase | 2-(alpha-Hydroxyethyl)thiamine diphosphate + Pyruvate -> 2-Acetolactate + ThPP, Thiamine pyrophosphate | chloroplast | 2.2.1.6 | 2*(CSR1 [AT3G48560]) | - Closed in the default model.
KARI3_h: Ketol-acid reductoisomerase | 2-Acetolactate -> 3-Hydroxy-3-methyl-2-oxobutanoic acid | chloroplast | 1.1.1.86 | AT3G58610 | - Closed in the default model.
KARI4_h: Ketol-acid reductoisomerase | 3-Hydroxy-3-methyl-2-oxobutanoic acid + H+, proton + NADPH -> NADP+ + 2,3-Dihydroxy-3-methylbutanoate | chloroplast | 1.1.1.86 | AT3G58610 | - Closed in the default model.
DHADA2_h: DH-acid dehydratase | 2,3-Dihydroxy-3-methylbutanoate -> 3-Methyl-2-oxobutanoate + H2O, water | chloroplast | 4.2.1.9 | AT3G23940 | - Closed in the default model.